Pyrimidine metabolism in Thermus thermophilus HB8
Subsystem of KBase model GCF_000091545.1, a genome-scale metabolic model of Thermus thermophilus HB8. It holds 40 reactions and 31 genes.
The model file names no subsystems; reactions are grouped by the subsystem or pathway that their identifiers have in BiGG, VMH, KEGG or MetaCyc, so a group may be only a fragment of its pathway.

1. ATP:CMP phosphotransferase, EC 2.7.4.14, 2.7.4.25
   ATP + CMP + H+ ⇌ ADP + CDP  (cytosol)
   Genes: cmk

2. 2'-Deoxycytidine diphosphate:oxidized-thioredoxin 2'-oxidoreductase, EC 1.17.4.1
   CDP + trdrd → H2O + dCDP + trdox  (cytosol)
   Genes: TTH_RS11040 or TTH_RS11045

3. ATP:dCDP phosphotransferase, EC 2.7.4.6
   ATP + dCDP ⇌ ADP + dCTP  (cytosol)
   Genes: ndk

4. dCTP aminohydrolase, EC 3.5.4.13
   H2O + H+ + dCTP → NH3 + dUTP  (cytosol)
   Genes: dcd

5. ATP:dUDP phosphotransferase, EC 2.7.4.6
   ATP + dUDP ⇌ ADP + dUTP  (cytosol)
   Genes: ndk

6. ATP:dCMP phosphotransferase, EC 2.7.4.14, 2.7.4.25
   ATP + H+ + dCMP ⇌ ADP + dCDP  (cytosol)
   Genes: cmk

7. NADPH:oxidized-thioredoxin oxidoreductase, EC 1.6.4.5, 1.8.1.9
   NADPH + H+ + trdox ⇌ NADP + trdrd  (cytosol)
   Genes: TTH_RS01950 and trxB and TTH_RS06165 and TTH_RS02420

8. 2'-Deoxyuridine 5'-diphosphate:oxidized-thioredoxin 2'-oxidoreductase, EC 1.17.4.1
   UDP + trdrd → H2O + dUDP + trdox  (cytosol)
   Genes: TTH_RS11040 or TTH_RS11045

9. ATP:CDP phosphotransferase, EC 2.7.4.6
   ATP + CDP ⇌ ADP + CTP  (cytosol)
   Genes: ndk

10. UTP:ammonia ligase(ADP-forming), EC 6.3.4.2
   ATP + NH3 + UTP ⇌ ADP + Phosphate + CTP + 2 H+  (cytosol)
   Genes: TTH_RS07420

11. CTP aminohydrolase, EC 3.5.4.13
   H2O + CTP + H+ → NH3 + UTP  (cytosol)
   Genes: dcd

12. UTP:L-glutamine amido-ligase (ADP-forming), EC 6.3.4.2
   H2O + ATP + L-Glutamine + UTP → ADP + Phosphate + L-Glutamate + CTP + 2 H+  (cytosol)
   Genes: TTH_RS07420

13. UTP:cytidine 5'-phosphotransferase, EC 2.7.1.48
   UTP + Cytidine ⇌ UDP + CMP + H+  (cytosol)
   Genes: udk

14. ATP:UDP phosphotransferase, EC 2.7.4.6
   ATP + UDP ⇌ ADP + UTP  (cytosol)
   Genes: ndk

15. 2'-Deoxycytidine 5'-monophosphate phosphohydrolase, EC 3.1.3.-, 3.1.3.5
   H2O + dCMP → Phosphate + Deoxycytidine  (cytosol)
   Genes: TTH_RS06725

16. Deoxycytidine aminohydrolase, EC 3.5.4.14, 3.5.4.5
   H2O + H+ + Deoxycytidine → NH3 + Deoxyuridine  (cytosol)
   Genes: TTH_RS03820

17. 2'-Deoxyuridine 5'-monophosphate phosphohydrolase, EC 3.1.3.5
   H2O + dUMP ⇌ Phosphate + Deoxyuridine  (cytosol)
   Genes: TTH_RS06725 or surE

18. deoxyuridine:orthophosphate 2-deoxy-D-ribosyltransferase, EC 2.4.2.1, 2.4.2.23, 2.4.2.3
   Phosphate + Deoxyuridine ⇌ Uracil + deoxyribose-1-phosphate  (cytosol)
   Genes: (TTH_RS07265 and TTH_RS02930) or TTH_RS08980

19. uracil hydro-lyase (adding D-ribose 5-phosphate;pseudouridine-5'-phosphate-forming), EC 3.2.-.-, 4.2.1.70
   Uracil + ribose-5-phosphate → H2O + Pseudouridine 5'-phosphate  (cytosol)
   Genes: (truB and truA) or (TTH_RS02130 and TTH_RS00780 and TTH_RS01140)

20. UMP:diphosphate phospho-alpha-D-ribosyltransferase, EC 2.4.2.9
   Uracil + PRPP → PPi + H+ + UMP  (cytosol)
   Genes: pyrR and upp

21. Uridine 5'-monophosphate phosphohydrolase, EC 3.1.3.5
   H2O + UMP → Phosphate + Uridine  (cytosol)
   Genes: TTH_RS06725

22. Uridine:phosphate alpha-D-ribosyltransferase, EC 2.4.2.2, 2.4.2.3
   Phosphate + Uridine ⇌ Uracil + Ribose 1-phosphate  (cytosol)
   Genes: TTH_RS08980

23. Cytidine:orthophosphate alpha-D-ribosyltransferase, EC 2.4.2.2
   Phosphate + Cytidine ⇌ Cytosine + Ribose 1-phosphate  (cytosol)
   Genes: TTH_RS08980

24. GTP:uridine 5'-phosphotransferase, EC 2.7.1.48
   GTP + Uridine ⇌ GDP + H+ + UMP  (cytosol)
   Genes: udk

25. ATP:uridine 5'-phosphotransferase, EC 2.7.1.48
   ATP + Uridine ⇌ ADP + H+ + UMP  (cytosol)
   Genes: udk

26. ITP:uridine 5'-phosphotransferase, EC 2.7.1.48
   ITP + Uridine ⇌ H+ + IDP + UMP  (cytosol)
   Genes: udk

27. ITP:cytidine 5'-phosphotransferase, EC 2.7.1.48
   ITP + Cytidine ⇌ CMP + H+ + IDP  (cytosol)
   Genes: cmk

28. Cytidine aminohydrolase, EC 3.5.4.5
   H2O + H+ + Cytidine ⇌ NH3 + Uridine  (cytosol)
   Genes: TTH_RS03820

29. Orotidine-5'-phosphate:diphosphate phospho-alpha-D-ribosyl-transferase, EC 2.4.2.10
   PRPP + Orotate → PPi + H+ + Orotidylic acid  (cytosol)
   Genes: pyrE

30. orotidine-5'-phosphate carboxy-lyase (UMP-forming), EC 4.1.1.23
   H+ + Orotidylic acid → CO2 + UMP  (cytosol)
   Genes: pyrF

31. (S)-Dihydroorotate amidohydrolase, EC 3.5.2.3
   H2O + S-Dihydroorotate ⇌ H+ + N-Carbamoyl-L-aspartate  (cytosol)
   Genes: TTH_RS04050

32. Cytidine-5'-monophosphate phosphohydrolase, EC 3.1.3.5, 3.1.3.91
   H2O + CMP → Phosphate + Cytidine  (cytosol)
   Genes: TTH_RS06725

33. GTP:cytidine 5'-phosphotransferase, EC 2.7.1.-, 2.7.1.48
   GTP + Cytidine ⇌ GDP + CMP + H+  (cytosol)
   Genes: udk

34. ATP:cytidine 5'-phosphotransferase, EC 2.7.1.-, 2.7.1.213, 2.7.1.48
   ATP + Cytidine ⇌ ADP + CMP + H+  (cytosol)
   Genes: udk

35. hydrogen-carbonate:L-glutamine amido-ligase (ADP-forming, carbamate-phosphorylating), EC 6.3.5.5
   H2O + 2 ATP + L-Glutamine + H2CO3 → 2 ADP + Phosphate + L-Glutamate + 2 H+ + Carbamoylphosphate  (cytosol)
   Genes: carA and carB

36. Carbamoyl-phosphate:L-aspartate carbamoyltransferase, EC 2.1.3.2
   L-Aspartate + Carbamoylphosphate → Phosphate + H+ + N-Carbamoyl-L-aspartate  (cytosol)
   Genes: TTH_RS04055

37. 5,10-methylenetetrahydrofolate,NADPH:dUMP C-methyltransferase, EC 2.1.1.148
   5-10-Methylenetetrahydrofolate + dUMP + FADH2 → FAD + H+ + Tetrahydrofolate + dTMP  (cytosol)

38. Thymidylate 5'-phosphohydrolase, EC 3.1.3.35, 3.1.3.5
   H2O + dTMP → Phosphate + Thymidine  (cytosol)
   Genes: TTH_RS06725

39. ATP:dTMP phosphotransferase, EC 2.7.4.12, 2.7.4.13, 2.7.4.9
   ATP + H+ + dTMP ⇌ ADP + dTDP  (cytosol)
   Genes: tmk

40. ATP:dTDP phosphotransferase, EC 2.7.4.6
   ATP + dTDP ⇌ ADP + TTP  (cytosol)
   Genes: ndk

Genes: cmk, ndk, TTH_RS06725, pyrF, pyrE, TTH_RS04050, udk, truB, truA, TTH_RS02130, TTH_RS00780, TTH_RS01140, pyrR, upp, TTH_RS07420, TTH_RS04055, dcd, carA, carB, TTH_RS08980, TTH_RS03820, TTH_RS11040, TTH_RS11045, surE, TTH_RS07265, TTH_RS02930, tmk, TTH_RS01950, trxB, TTH_RS06165, TTH_RS02420